Path2Models BMID000000140743: Glucosinolate biosynthesis
Organism: Cellulomonas flavigena (strain ATCC 482 / DSM 20109 / NCIB 8073 / NRS 134)
3 reactions and 6 genes.
The model assigns no subsystems; reactions are grouped by the KEGG pathway of their KEGG reaction, so a group may be only a fragment of its pathway. Arrows are two-way because the pipeline did not curate directions.

1. L-Valine:2-oxoglutarate aminotransferase (MNXR32586_i), EC 2.6.1.42, 2.6.1.6
   3-methyl-2-oxobutanoate + L-glutamate <-> L-valine zwitterion + 2-oxoglutarate  (intracellular)
   Genes: Cfla_1168 or Cfla_1780 or Cfla_3604 or Cfla_0691 or MetaCyc_GHDJ_1185_MONOMER or MetaCyc_GHDJ_3658_MONOMER

2. L-Isoleucine:2-oxoglutarate aminotransferase (MNXR31743_i), EC 2.6.1.42, 2.6.1.67
   2-oxoglutarate + L-isoleucine zwitterion <-> (S)-3-methyl-2-oxovalerate + L-glutamate  (intracellular)
   Genes: Cfla_1168 or Cfla_1780 or Cfla_3604 or MetaCyc_GHDJ_1185_MONOMER or MetaCyc_GHDJ_3658_MONOMER

3. L-Leucine:2-oxoglutarate aminotransferase (MNXR31792_i), EC 2.6.1.42, 2.6.1.6, 2.6.1.67
   4-methyl-2-oxopentanoate + L-glutamate <-> L-leucine zwitterion + 2-oxoglutarate  (intracellular)
   Genes: Cfla_1168 or Cfla_1780 or Cfla_3604 or MetaCyc_GHDJ_1185_MONOMER or MetaCyc_GHDJ_3658_MONOMER

Genes: Cfla_1168, Cfla_1780, Cfla_3604, Cfla_0691, MetaCyc_GHDJ_1185_MONOMER, MetaCyc_GHDJ_3658_MONOMER